One subsystem of TRUNC_070 (petemeng/metagenomics-best-practices), a genome-scale metabolic model of an organism or community that the file does not name: 4 reactions and 1 gene.

1. 4-Hydroxymuconic-semialdehyde:NAD+ oxidoreductase, EC 1.2.1.61
   H2O + NAD + 4-Hydroxymuconic semialdehyde -> 2 H+ + NADH + Maleylacetate  (cytosol)
   Genes: TRUNC_070__k141_48685_4
   KEGG R05236; MetaNetX MNXR109412

2. 3-oxoadipate:NAD+ oxidoreductase, EC 1.3.1.32
   H+ + NADH + Maleylacetate -> NAD + 3-Oxoadipate  (cytosol)
   Genes: TRUNC_070__k141_48685_4
   KEGG R02988; MetaNetX MNXR107871

3. 3-oxoadipate:NADP+ oxidoreductase, EC 1.3.1.32
   H+ + NADPH + Maleylacetate -> NADP + 3-Oxoadipate  (cytosol)
   Genes: TRUNC_070__k141_48685_4
   KEGG R02989; MetaNetX MNXR107872

4. maleylacetate reductase, EC 1.3.1.32
   H+ + NADH + 5-Methylmaleylacetate -> NAD + 2-Methyl-3-oxoadipate  (cytosol)
   Genes: TRUNC_070__k141_48685_4

Subsystem: 4-hydroxyacetophenone degradation